pyridoxal 5'-phosphate biosynthesis I in an organism or community that the file does not name
Subsystem of 374_genome (pavan-kumar-s/community_modelling), a genome-scale metabolic model of an organism or community that the file does not name. It holds 4 reactions and 3 genes.

1. D-erythrose 4-phosphate:NAD+ oxidoreductase (rxn01331_c0), EC 1.2.1.72
   H2O + NAD + D-Erythrose4-phosphate <-> 2 H+ + NADH + 4-Phosphoerythronate  (cytosol)
   Genes: NODE_2_390593_389577

2. 3-Phosphoserine:2-oxoglutarate aminotransferase (rxn02914_c0), EC 2.6.1.52
   2-Oxoglutarate + phosphoserine <-> L-Glutamate + 3-Phosphonooxypyruvate  (cytosol)
   Genes: NODE_1_625861_624770

3. O-Phospho-4-hydroxy-L-threonine:2-oxoglutarate aminotransferase (rxn03445_c0), EC 2.6.1.52
   2-Oxoglutarate + 4-(Phosphonooxy)-threonine <-> L-Glutamate + 2-Oxo-3-hydroxy-4-phosphobutanoate  (cytosol)
   Genes: NODE_1_625861_624770

4. 1-Deoxy-D-xylulose-5-phosphate pyruvate-lyase (carboxylating) (rxn03909_c0), EC 2.2.1.7, 4.1.3.37
   H+ + Pyruvate + Glyceraldehyde3-phosphate -> CO2 + 1-deoxy-D-xylulose5-phosphate  (cytosol)
   Genes: NODE_1_216681_214963

Genes: NODE_2_390593_389577, NODE_1_625861_624770, NODE_1_216681_214963